Vitamin B6 metabolism in Desulfofarcimen acetoxidans DSM 771
Subsystem of KBase model GCF_000024205.1, a genome-scale metabolic model of Desulfofarcimen acetoxidans DSM 771. It holds 3 reactions and 5 genes.
The model file names no subsystems; reactions are grouped by the subsystem or pathway that their identifiers have in BiGG, VMH, KEGG or MetaCyc, so a group may be only a fragment of its pathway.

1. D-erythrose 4-phosphate:NAD+ oxidoreductase (rxn01331_c0), EC 1.2.1.72
   H2O + NAD + D-Erythrose4-phosphate → NADH + 2 H+ + 4-Phosphoerythronate  (cytosol)
   Genes: DTOX_RS06235 and DTOX_RS19085

2. O-Phospho-4-hydroxy-L-threonine phospho-lyase (adding water) (rxn03446_c0), EC 4.2.3.1
   H2O + 4-(Phosphonooxy)-threonine → Phosphate + 4-Hydroxy-L-threonine  (cytosol)
   Genes: DTOX_RS04610

3. Pyridoxal 5-phosphate synthase (rxn05144_c0)
   L-Glutamine + Glyceraldehyde3-phosphate + D-Ribulose5-phosphate → 3 H2O + Phosphate + Pyridoxal phosphate + L-Glutamate + H+  (cytosol)
   Genes: DTOX_RS21005 or DTOX_RS21010

Genes: DTOX_RS06235, DTOX_RS19085, DTOX_RS04610, DTOX_RS21005, DTOX_RS21010